One subsystem of Gut microbiome atlas model msp_0904, a genome-scale metabolic model of Ruminococcaceae bacterium UBA5891 (metagenomic species pangenome msp_0904): 13 reactions.
The model file names no subsystems; reactions are grouped by the subsystem or pathway that their identifiers have in BiGG, VMH, KEGG or MetaCyc, so a group may be only a fragment of its pathway.

reaction | equation | compartment | EC | gene rule | PMID
ATP:L-aspartate 4-phosphotransferase | ATP + L-Aspartate + H+ <-> ADP + 4-Phospho-L-aspartate | cytosol | 2.7.2.4 | - | -
L-Aspartate-4-semialdehyde:NADP+ oxidoreductase (phosphorylating) | NADP + Phosphate + L-Aspartate4-semialdehyde <-> NADPH + 4-Phospho-L-aspartate | cytosol | 1.2.1.11 | - | -
5,10-Methylenetetrahydrofolate:glycine hydroxymethyltransferase | H2O + Glycine + 5-10-Methylenetetrahydrofolate <-> L-Serine + Tetrahydrofolate | cytosol | 2.1.2.1 | - | -
L-serine ammonia-lyase | L-Serine -> NH3 + Pyruvate | cytosol | 4.2.1.13, 4.3.1.15, 4.3.1.17, 4.3.1.19 | - | -
L-Cystathionine Lysteine-lyase (deaminating) | H2O + Cystathionine <-> NH3 + L-Cysteine + 2-Oxobutyrate | cytosol | 4.4.1.1 | - | -
L-Threonine:NAD+ oxidoreductase | NADH + H+ + L-2-Amino-acetoacetate -> NAD + L-Threonine | cytosol | 1.1.1.103 | - | -
O-Phospho-L-homoserine phospho-lyase (adding water) | H2O + O-Phospho-L-homoserine -> Phosphate + H+ + L-Threonine | cytosol | 4.2.3.1, 4.2.99.2 | - | -
glycine:lipoylprotein oxidoreductase (decarboxylating and | Glycine + H+ + Lipoylprotein -> CO2 + S-Aminomethyldihydrolipoylprotein | cytosol | 1.4.4.2 | - | -
Glycine:2-oxoglutarate aminotransferase | 2-Oxoglutarate + Glycine <-> L-Glutamate + Glyoxalate | cytosol | 2.6.1.4 | - | -
3-Phosphoserine:2-oxoglutarate aminotransferase | 2-Oxoglutarate + phosphoserine <-> L-Glutamate + 3-Phosphonooxypyruvate | cytosol | 2.6.1.52 | - | -
L-2,4-diaminobutyrate:2-oxoglutarate 4-aminotransferase | L-Glutamate + L-Aspartate4-semialdehyde <-> 2-Oxoglutarate + L-2,4-Diaminobutyrate | cytosol | 2.6.1.76 | - | -
L-2,4-diaminobutanoate carboxy-lyase | H+ + L-2,4-Diaminobutyrate -> CO2 + 1,3-Propanediamine | cytosol | 4.1.1.86 | - | -
3-Phospho-D-glycerate:NAD+ 2-oxidoreductase | NADH + H+ + 3-Phosphonooxypyruvate -> NAD + 3-Phosphoglycerate | cytosol | 1.1.1.95 | - | -

Subsystem: Glycine, serine and threonine metabolism